# Aminoacyl-tRNA biosynthesis - Corynebacterium glutamicum B253
KEGG pathway cgx00970
Organism: Corynebacterium glutamicum B253 (Prokaryotes > Bacteria > Actinomycetota > Corynebacterium)
Genes are placed on KEGG's reference pathway by orthology. The organism may not use every step.
Class: Genetic Information Processing > Translation

## Reactions
L-Tyrosine => L-Tyrosyl-tRNA(Tyr). ATP + L-Tyrosine + tRNA(Tyr) <=> AMP + Diphosphate + L-Tyrosyl-tRNA(Tyr) (R02918, EC 6.1.1.1). Catalysed by tyrosyl-tRNA synthetase: SB89_07250.
L-Alanine => L-Alanyl-tRNA. ATP + L-Alanine + tRNA(Ala) <=> AMP + Diphosphate + L-Alanyl-tRNA (R03038, EC 6.1.1.7). Catalysed by alanyl-tRNA synthetase: SB89_08365.
L-Arginine => L-Arginyl-tRNA(Arg). ATP + L-Arginine + tRNA(Arg) <=> AMP + Diphosphate + L-Arginyl-tRNA(Arg) (R03646, EC 6.1.1.19). Catalysed by arginyl-tRNA synthetase: SB89_06135.
L-Asparaginyl-tRNA(Asn) => L-Aspartyl-tRNA(Asn). L-Asparaginyl-tRNA(Asn) + L-Glutamate + Orthophosphate + ADP <=> L-Aspartyl-tRNA(Asn) + L-Glutamine + ATP + H2O (R04212, EC 6.3.5.6). Catalysed by aspartyl-tRNA(Asn)/glutamyl-tRNA(Gln) amidotransferase subunit A: SB89_06480; aspartyl-tRNA(Asn)/glutamyl-tRNA(Gln) amidotransferase subunit B: SB89_06530; aspartyl-tRNA(Asn)/glutamyl-tRNA(Gln) amidotransferase subunit C: SB89_06475.
L-Cysteine => L-Cysteinyl-tRNA(Cys). ATP + L-Cysteine + tRNA(Cys) <=> AMP + Diphosphate + L-Cysteinyl-tRNA(Cys) (R03650, EC 6.1.1.16). Catalysed by cysteinyl-tRNA synthetase: SB89_12445.
Glutaminyl-tRNA => L-Glutamyl-tRNA(Gln). Glutaminyl-tRNA + L-Glutamate + Orthophosphate + ADP <=> L-Glutamyl-tRNA(Gln) + L-Glutamine + ATP + H2O (R03905, EC 6.3.5.7). Catalysed by aspartyl-tRNA(Asn)/glutamyl-tRNA(Gln) amidotransferase subunit A: SB89_06480; aspartyl-tRNA(Asn)/glutamyl-tRNA(Gln) amidotransferase subunit B: SB89_06530; aspartyl-tRNA(Asn)/glutamyl-tRNA(Gln) amidotransferase subunit C: SB89_06475.
Glycine => Glycyl-tRNA(Gly). ATP + Glycine + tRNA(Gly) <=> AMP + Diphosphate + Glycyl-tRNA(Gly) (R03654, EC 6.1.1.14). Catalysed by glycyl-tRNA synthetase: SB89_10555.
L-Histidine => L-Histidyl-tRNA(His). ATP + L-Histidine + tRNA(His) <=> AMP + Diphosphate + L-Histidyl-tRNA(His) (R03655, EC 6.1.1.21). Catalysed by histidyl-tRNA synthetase: SB89_08435.
L-Isoleucine => L-Isoleucyl-tRNA(Ile). ATP + L-Isoleucine + tRNA(Ile) <=> AMP + Diphosphate + L-Isoleucyl-tRNA(Ile) (R03656, EC 6.1.1.5). Catalysed by isoleucyl-tRNA synthetase: ileS (SB89_09815).
L-Leucine => L-Leucyl-tRNA. ATP + L-Leucine + tRNA(Leu) <=> AMP + Diphosphate + L-Leucyl-tRNA (R03657, EC 6.1.1.4). Catalysed by leucyl-tRNA synthetase: SB89_14470.
L-Lysine => L-Lysyl-tRNA. ATP + L-Lysine + tRNA(Lys) <=> AMP + Diphosphate + L-Lysyl-tRNA (R03658, EC 6.1.1.6). Catalysed by lysyl-tRNA synthetase, class II: SB89_12660.
L-Methionine => L-Methionyl-tRNA. ATP + L-Methionine + tRNA(Met) <=> AMP + Diphosphate + L-Methionyl-tRNA (R03659, EC 6.1.1.10). Catalysed by methionyl-tRNA synthetase: SB89_04715.
L-Methionyl-tRNA + 10-Formyltetrahydrofolate <=> Tetrahydrofolate + N-Formylmethionyl-tRNA (R03940, EC 2.1.2.9). Catalysed by methionyl-tRNA formyltransferase: SB89_08205.
L-Phenylalanine => L-Phenylalanyl-tRNA(Phe). ATP + L-Phenylalanine + tRNA(Phe) <=> AMP + Diphosphate + L-Phenylalanyl-tRNA(Phe) (R03660, EC 6.1.1.20). Catalysed by phenylalanyl-tRNA synthetase alpha chain: SB89_07170; phenylalanyl-tRNA synthetase beta chain: SB89_07175.
L-Proline => L-Prolyl-tRNA(Pro). ATP + L-Proline + tRNA(Pro) <=> AMP + Diphosphate + L-Prolyl-tRNA(Pro) (R03661, EC 6.1.1.15). Catalysed by prolyl-tRNA synthetase: SB89_09100.
L-Serine => L-Seryl-tRNA(Ser). ATP + L-Serine + tRNA(Ser) <=> AMP + Diphosphate + L-Seryl-tRNA(Ser) (R03662, EC 6.1.1.11). Catalysed by seryl-tRNA synthetase: SB89_13635.
L-Threonine => L-Threonyl-tRNA(Thr). ATP + L-Threonine + tRNA(Thr) <=> AMP + Diphosphate + L-Threonyl-tRNA(Thr) (R03663, EC 6.1.1.3). Catalysed by threonyl-tRNA synthetase: thrS (SB89_08545).
L-Tryptophan => L-Tryptophanyl-tRNA(Trp). ATP + L-Tryptophan + tRNA(Trp) <=> AMP + Diphosphate + L-Tryptophanyl-tRNA(Trp) (R03664, EC 6.1.1.2). Catalysed by tryptophanyl-tRNA synthetase: SB89_03580.
L-Valine => L-Valyl-tRNA(Val). ATP + L-Valine + tRNA(Val) <=> AMP + Diphosphate + L-Valyl-tRNA(Val) (R03665, EC 6.1.1.9). Catalysed by valyl-tRNA synthetase: SB89_11030.
L-Aspartate => L-Aspartyl-tRNA(Asp). tRNA(Asp) + L-Aspartate + ATP <=> L-Aspartyl-tRNA(Asp) + Diphosphate + AMP (R05577, EC 6.1.1.12). Catalysed by aspartyl-tRNA synthetase: SB89_08380.
L-Glutamate => L-Glutamyl-tRNA(Glu). tRNA(Glu) + L-Glutamate + ATP <=> L-Glutamyl-tRNA(Glu) + Diphosphate + AMP (R05578, EC 6.1.1.17). Catalysed by glutamyl-tRNA synthetase: SB89_01265, SB89_06695.
L-Serine => L-Seryl-tRNA(Sec). ATP + L-Serine + tRNA(Sec) <=> AMP + Diphosphate + L-Seryl-tRNA(Sec) (R08218, EC 6.1.1.11). Catalysed by seryl-tRNA synthetase: SB89_13635.

## Other genes on the map
SB89_11910: tRNA-Ala [K14218]
SB89_00075: tRNA-Ala [K14218]
SB89_00125: tRNA-Ala [K14218]
SB89_00135: tRNA-Ala [K14218]
SB89_01180: tRNA-Arg [K14219]
SB89_01195: tRNA-Arg [K14219]
SB89_06125: tRNA-Arg [K14219]
SB89_11415: tRNA-Arg [K14219]
SB89_04455: tRNA-Arg [K14219]
SB89_10475: tRNA-Asn [K14220]
SB89_10480: tRNA-Asn [K14220]
SB89_12040: tRNA-Asp [K14221]
SB89_12055: tRNA-Asp [K14221]
SB89_08575: tRNA-Cys [K14222]
SB89_05055: tRNA-Gln [K14223]
SB89_06725: tRNA-Gln [K14223]
SB89_06735: tRNA-Gln [K14223]
SB89_06730: tRNA-Glu [K14224]
SB89_06740: tRNA-Glu [K14224]
SB89_06745: tRNA-Glu [K14224]
SB89_12060: tRNA-Glu [K14224]
SB89_08565: tRNA-Gly [K14225]
SB89_08580: tRNA-Gly [K14225]
SB89_08590: tRNA-Gly [K14225]
SB89_11235: tRNA-Gly [K14225]
SB89_13420: tRNA-Gly [K14225]
SB89_11425: tRNA-His [K14226]
SB89_00070: tRNA-Ile [K14227]
SB89_00130: tRNA-Ile [K14227]
SB89_06985: tRNA-Leu [K14228]
SB89_11725: tRNA-Leu [K14228]
SB89_07865: tRNA-Leu [K14228]
SB89_07860: tRNA-Leu [K14228]
SB89_00255: tRNA-Leu [K14228]
SB89_05140: tRNA-Leu [K14228]
SB89_11555: tRNA-Lys [K14229]
SB89_11560: tRNA-Lys [K14229]
SB89_12075: tRNA-Lys [K14229]
SB89_10465: tRNA-Met [K14230]
SB89_04125: tRNA-Met [K14230]
SB89_04255: tRNA-Met [K14230]
SB89_02610: tRNA-Met [K14230]
SB89_12035: tRNA-Phe [K14231]
SB89_01500: tRNA-Pro [K14232]
SB89_11215: tRNA-Pro [K14232]
SB89_07415: tRNA-Pro [K14232]
SB89_01175: tRNA-Ser [K14233]
SB89_01220: tRNA-Ser [K14233]
SB89_01285: tRNA-Ser [K14233]
SB89_01095: tRNA-Ser [K14233]
SB89_01690: tRNA-Thr [K14234]
SB89_02600: tRNA-Thr [K14234]
SB89_02605: tRNA-Thr [K14234]
SB89_12365: tRNA-Thr [K14234]
SB89_02615: tRNA-Trp [K14235]
SB89_02595: tRNA-Tyr [K14236]
SB89_08595: tRNA-Val [K14237]
SB89_08570: tRNA-Val [K14237]
SB89_08585: tRNA-Val [K14237]
SB89_10305: tRNA-Val [K14237]
